Pyruvate metabolism in Companilactobacillus versmoldensis DSM 14857 = KCTC 3814
Subsystem of Lactobacillus versmoldensis DSM 14857 = KCTC 3814 (Tjmoutinho/Lactobacillus), a genome-scale metabolic model of Companilactobacillus versmoldensis DSM 14857 = KCTC 3814. It holds 6 reactions and 9 genes.
The model file names no subsystems; reactions are grouped by the subsystem or pathway that their identifiers have in BiGG, VMH, KEGG or MetaCyc, so a group may be only a fragment of its pathway.

- 2 Cytochrome c3+ + D-Lactate <-> Pyruvate + 2 H+ + 2 Cytochrome c2+ in the cytosol. (R)-Lactate:ferricytochrome-c 2-oxidoreductase (EC 1.1.2.4), encoded by 1423815_._3_._peg_._1453 or 1423815_._3_._peg_._1976 or 1423815_._3_._peg_._1982.
- H2O + ATP + Pyruvate -> Phosphate + AMP + Phosphoenolpyruvate + 3 H+ in the cytosol. ATP:pyruvate,water phosphotransferase (EC 2.7.9.2), encoded by 1423815_._3_._peg_._247.
- NAD + D-Lactate <-> NADH + Pyruvate + H+ in the cytosol. (R)-Lactate:NAD+ oxidoreductase (EC 1.1.1.28), encoded by (1423815_._3_._peg_._1453 or 1423815_._3_._peg_._1976 or 1423815_._3_._peg_._1982) or (1423815_._3_._peg_._1453 or 1423815_._3_._peg_._1976 or 1423815_._3_._peg_._1982).
- 2 Cytochrome c3+ + L-Lactate <-> Pyruvate + 2 H+ + 2 Cytochrome c2+ in the cytosol. (S)-Lactate:ferricytochrome-c 2-oxidoreductase (EC 1.1.2.3), encoded by 1423815_._3_._peg_._1980 or 1423815_._3_._peg_._691 or 1423815_._3_._peg_._772.
- Oxaloacetate + H+ -> CO2 + Pyruvate in the cytosol. oxaloacetate carboxy-lyase (pyruvate-forming) (EC 1.1.1.38, 1.1.1.40, 4.1.1.112), encoded by 1423815_._3_._peg_._219.
- NAD + L-Malate -> NADH + CO2 + Pyruvate in the cytosol. (S)-malate:NAD+ oxidoreductase (decarboxylating) (EC 1.1.1.38, 1.1.1.39), encoded by 1423815_._3_._peg_._1396.

Genes: 1423815_._3_._peg_._1453, 1423815_._3_._peg_._1976, 1423815_._3_._peg_._1982, 1423815_._3_._peg_._247, 1423815_._3_._peg_._219, 1423815_._3_._peg_._1980, 1423815_._3_._peg_._691, 1423815_._3_._peg_._772, 1423815_._3_._peg_._1396